214851.71 (emmamglass/ProbioticsAndWomensHealth): Starch and sucrose metabolism
Organism: Subdoligranulum variabile
18 reactions and 46 genes.
The model file names no subsystems; reactions are grouped by the subsystem or pathway that their identifiers have in BiGG, VMH, KEGG or MetaCyc, so a group may be only a fragment of its pathway.
Gene identifiers with a prefix, such as bhu:bhn_I0669, appear to be sequence matches in KEGG and can belong to other species.

reaction | equation | compartment | EC | gene rule | PMID
rxn32595_c: maltose glucohydrolase | Maltose + H2O <-> 2 ALPHA-D-GLUCOSE | cytosol | 3.2.1.20 | bhu:bhn_I0669 or lacy:A4V08_18450 or laci:CW733_16145 or cay:CEA_G2898 | -
rxn28256_c: R06088 | H2O + Sucrose <-> FRUCTOSE + ALPHA-D-GLUCOSE | cytosol | 3.2.1.20, 3.2.1.26, 3.2.1.48 | bhu:bhn_I0669 or rto:RTO_06850 or blau:DQQ01_00020 or lacy:A4V08_18450 or lbw:C3V36_13850 or kpul:GXN76_01540 or laci:CW733_16145 or cay:CEA_G2898 | -
rxn15075_c: Maltose-6'-phosphate 6-phosphoglucohydrolase | H2O + maltose-6-phosphate <-> ALPHA-D-GLUCOSE + 6-O-phosphonato-alpha-D-glucopyranose | cytosol | 3.2.1.122 | csh:Closa_3367 | -
rxn15073_c: Alpha,Alpha-Trehalose-6-Phosphate Phosphoglucohydrolase | H2O + Trehalose 6-phosphate <-> ALPHA-D-GLUCOSE + 6-O-phosphonato-alpha-D-glucopyranose | cytosol | 3.2.1.122 | csh:Closa_3367 | -
rxn38344_c: Hexokinase | ATP + FRUCTOSE <-> ADP + H+ + 6-O-phosphonato-beta-D-fructofuranose | cytosol | 2.7.1.1, 2.7.1.4 | cso:CLS_19710 | -
rxn38824_c: UDP glucuronic epimerase | UDPglucuronate <-> UDPgalacturonate | cytosol | 5.1.3.6 | cbol:CGC65_21585 | -
rxn19776_c: Adenosine Diphosphate Glucose Pyrophosphorylase | ATP + Glucose-1-phosphate -> ADPglucose + PPi | cytosol | 2.7.7.27 | bprs:CK3_33850 or fpa:FPR_13480 or spon:HME9304_00711 | -
rxn06403_c: D-Glucoside glucohydrolase | D-Glucoside + H2O <-> ROH + D-Glucose | cytosol | 3.2.1.21 | bpro:PMF13cell1_03911 or fpa:FPR_09750 or rgn:RGna_17030 or bde:BDP_2213 or paej:H70737_19815 or noa:BKM31_32915 or cpy:Cphy_0662 or now:GBF35_11770 or pxv:FXF36_10090 or acel:acsn021_19280 or fpa:FPR_25480 or rum:CK1_23290 or rgn:RGna_06115 or rim:ROI_00440 | -
rxn33580_c: Cellobiose Glucohydrolase | CELB + H2O <-> 2 beta-D-Glucose | cytosol | 3.2.1.21 | bpro:PMF13cell1_03911 or fpa:FPR_09750 or rgn:RGna_17030 or bde:BDP_2213 or paej:H70737_19815 or noa:BKM31_32915 or cpy:Cphy_0662 or now:GBF35_11770 or pxv:FXF36_10090 or acel:acsn021_19280 or fpa:FPR_25480 or rum:CK1_23290 or rgn:RGna_06115 or rim:ROI_00440 | -
rxn15098_c: Cellobiose:Phosphate Alpha-D-Glucosyltransferase | Glucose-1-phosphate + beta-D-Glucose -> beta-Cellobiose + Phosphate | cytosol | 2.4.1.20 | ssq:SSUD9_1615 or acel:acsn021_34840 or slu:KE3_1873 | -
rxn11965_c: rxn11965 | TRHL + Protein N-pros-phosphohistidine <-> Trehalose 6-phosphate + Protein histidine | cytosol | 2.7.1.69 | lacy:A4V08_04565 | -
rxn15449_c: Protein-N(pai)-phosphohistidine:sugar N(pai)-phosphotransferase | Maltose + Protein N-pros-phosphohistidine <-> maltose-6-phosphate + Protein histidine | cytosol | 2.7.1.69 | lacy:A4V08_04565 or caer:CSV91_06825 or csh:Closa_3368 | -
rxn15604_c: R06212 | Sucrose + Protein N-pros-phosphohistidine <-> 6-Phosphosucrose + Protein histidine | cytosol | 2.7.1.69 | bson:S101395_00369 or rum:CK1_30570 or ess:ATZ33_15315 or baq:BACAU_3553 | -
rxn30018_c: Beta-Fructofuranosidase | H2O + 6-Phosphosucrose <-> D-glucose-6-phosphate + D-Fructose | cytosol | 3.2.1.26 | rto:RTO_06850 or blau:DQQ01_00020 or lbw:C3V36_13850 or kpul:GXN76_01540 | -
rxn00579_c: UDPglucose:D-fructose 2-alpha-D-glucosyltransferase | UDP-glucose + D-Fructose <-> UDP + Sucrose | cytosol | 2.4.1.13 | - | -
rxn31426_c: 1,4-alpha-D-Glucan:orthophosphate alpha-D-glucosyltransferase | Amylose + Glucose-1-phosphate <-> Starch + Phosphate | cytosol | 2.4.1.1 | fpra:CG447_05410 or fpr:FP2_13480 or fpa:FPR_21480 or fpa:FPR_10150 or cls:CXIVA_19300 | -
rxn01967_c: beta-D-Glucose 1-phosphate 1,6-phosphomutase | beta-D-Glucose 1-phosphate <-> beta-D-Glucose 6-phosphate | cytosol | 5.4.2.6 | mbur:EQU24_09065 or lhg:JMUB5056_2138 | -
rxn32978_c: Udp-Glucuronate Decarboxylase | H+ + UDPglucuronate -> UDP-xylose + CO2 | cytosol | 4.1.1.35 | pow:IJ21_09320 | -

Genes: bhu:bhn_I0669, lacy:A4V08_18450, laci:CW733_16145, cay:CEA_G2898, rto:RTO_06850, blau:DQQ01_00020, lbw:C3V36_13850, kpul:GXN76_01540, cso:CLS_19710, cbol:CGC65_21585, ssq:SSUD9_1615, acel:acsn021_34840, slu:KE3_1873, bprs:CK3_33850, fpa:FPR_13480, spon:HME9304_00711, bpro:PMF13cell1_03911, fpa:FPR_09750, rgn:RGna_17030, bde:BDP_2213, paej:H70737_19815, noa:BKM31_32915, cpy:Cphy_0662, now:GBF35_11770, pxv:FXF36_10090, acel:acsn021_19280, fpa:FPR_25480, rum:CK1_23290, rgn:RGna_06115, rim:ROI_00440, lacy:A4V08_04565, caer:CSV91_06825, csh:Closa_3368, fpra:CG447_05410, fpr:FP2_13480, fpa:FPR_21480, fpa:FPR_10150, cls:CXIVA_19300, bson:S101395_00369, rum:CK1_30570, ess:ATZ33_15315, baq:BACAU_3553, mbur:EQU24_09065, lhg:JMUB5056_2138, csh:Closa_3367, pow:IJ21_09320